Cofactor and Prosthetic Group Biosynthesis in an organism or community that the file does not name
Subsystem of 2025-01-21-mbm-glucose-gf (C-CoMP-STC/GEM-mit1002), a genome-scale metabolic model of an organism or community that the file does not name. It holds 3 reactions and 1 gene.
The model file names no subsystems; reactions are grouped by the subsystem or pathway that their identifiers have in BiGG, VMH, KEGG or MetaCyc, so a group may be only a fragment of its pathway.

- S-Adenosyl-L-methionine + 2-Demethylmenaquinone 8 => S-Adenosyl-homocysteine + H+ + Menaquinone 8 in the cytosol. S-adenosylmethione:2-demethylmenaquinone methyltransferase, no gene assigned.
- NADH + 2 H+ + Riboflavin <=> NAD + Reduced riboflavin in the cytosol. reduced-riboflavin:NAD+ oxidoreductase (EC 1.5.1.41, 1.5.1.30), encoded by 3498_gene.
- NADP + Reduced riboflavin <=> NADPH + 2 H+ + Riboflavin in the cytosol. reduced-riboflavin:NADP+ oxidoreductase (EC 1.5.1.41, 1.5.1.30), encoded by 3498_gene.